16bestgem Phaeodactylum tricornutum: 1D-myo-inositol hexakisphosphate biosynthesis II (mammalian)
Organism: Phaeodactylum tricornutum
5 reactions and 8 genes.

1. ATP:1D-myo-inositol-1,4,5-trisphosphate 3-phosphotransferase
   D-myo-inositol (1,4,5)-trisphosphate + ATP -> H+ + D-myo-inositol (1,3,4,5)-tetrakisphosphate + ADP  (cytosol)
   Genes: PHATRDRAFT_44782

2. D-myo-Inositol 1,3,4,5-tetrakisphosphate 5-phosphohydrolase
   D-myo-inositol (1,3,4,5)-tetrakisphosphate + H2O -> D-myo-inositol (1,3,4)-trisphosphate + phosphate  (cytosol)
   Genes: (PHATR_43917) or (PHATRDRAFT_39499) or (PHATRDRAFT_44344) or (PHATRDRAFT_573)

3. ATP:1D-myo-inositol-1,3,4-trisphosphate 6-phosphotransferase
   D-myo-inositol (1,3,4)-trisphosphate + ATP -> H+ + D-myo-inositol (1,3,4,6)-tetrakisphosphate + ADP  (cytosol)
   Genes: (PHATRDRAFT_39499) or (PHATRDRAFT_22554)

4. ATP:1D-myo-inositol-1,3,4,6-tetrakisphosphate 5-phosphotransferase
   D-myo-inositol (1,3,4,6)-tetrakisphosphate + ATP -> H+ + D-myo-inositol 1,3,4,5,6-pentakisphosphate + ADP  (cytosol)
   Genes: PHATRDRAFT_44782

5. ATP:1D-myo-inositol 1,3,4,5,6-pentakisphosphate 2-phosphotransferase
   ATP + D-myo-inositol 1,3,4,5,6-pentakisphosphate -> ADP + phytate + H+  (cytosol)
   Genes: (PHATRDRAFT_bd509) or (PHATRDRAFT_43084)

Genes: PHATRDRAFT_44782, PHATRDRAFT_39499, PHATRDRAFT_22554, PHATRDRAFT_bd509, PHATRDRAFT_43084, PHATR_43917, PHATRDRAFT_44344, PHATRDRAFT_573